1759399.3 (emmamglass/PATHGENN): Phenylalanine metabolism
Organism: Streptococcus sp. A12
15 reactions and 15 genes.
The model file names no subsystems; reactions are grouped by the subsystem or pathway that their identifiers have in BiGG, VMH, KEGG or MetaCyc, so a group may be only a fragment of its pathway.
Identifiers like bce:BC4378 are KEGG genes, often of other species, which seem to stand in for this genome's matching genes.

reaction | equation | compartment | EC | gene rule | PMID
rxn33688_c: Caffeoyl-CoA O-methyltransferase | S-Adenosyl-L-methionine + Caffeoyl-CoA <=> S-Adenosyl-homocysteine + Feruloyl-CoA + H+ | cytosol | 2.1.1.104 | bce:BC4378 | -
rxn32389_c: 2-phenylacetamide amidohydrolase | 2-Phenylacetamide + H2O + H+ <=> NH3 + PACT | cytosol | 3.5.1.4 | vei:Veis_0353 or lagg:B0E33_10030 | -
rxn30045_c: Phenylacetate-Coa Ligase | PACT + ATP + CoA => Phenylacetyl-CoA + PPi + AMP + 2 H+ | cytosol | 6.2.1.30 | dwd:DSCW_47150 or dba:Dbac_1405 or dalk:DSCA_28400 or dov:DSCO28_35770 | -
rxn16681_c: R09840 | H2O + Phenylacetyl-CoA => 2-phenylacetate + CoA + H+ | cytosol | 3.1.2.- | ciu:G4D55_16290 | -
rxn16679_c: Phenylacetyl-Coa:Oxygen Oxidoreductase (1,2-Epoxidizing) | NADPH + O2 + H+ + Phenylacetyl-CoA => H2O + NADP + 2-(1,2-Epoxy-1,2-dihydrophenyl)acetyl-CoA | cytosol | 1.14.13.149 | aai:AARI_24310 | -
rxn38535_c: 3-oxo-5,6-dehydrosuberyl-CoA thiolase | (5Z)-7-carboxy-3-oxohept-5-enoyl-CoA + CoA <=> 5-Carboxy-2-pentenoyl-CoA + Acetyl-CoA | cytosol | 2.3.1.16 | nfa:NFA_41970 | -
rxn32711_c: Acetaldehyde Dehydrogenase (Acetylating) | NAD + CoA + Acetaldehyde <=> NADH + Acetyl-CoA + H+ | cytosol | 1.2.1.10 | stra:ATM98_07295 | -
rxn37816_c: 2,3-Dehydroadipyl-Coa Hydratase | (3S)-3-Hydroxyadipyl-CoA <=> H2O + 5-Carboxy-2-pentenoyl-CoA | cytosol | 4.2.1.17 | dex:HWD60_13890 | -
rxn16678_c: 2-(1,2-Epoxy-1,2-Dihydrophenyl)Acetyl-Coa Isomerase | 2-Oxepin-2(3H)-ylideneacetyl-CoA => 2-(1,2-Epoxy-1,2-dihydrophenyl)acetyl-CoA | cytosol | 5.3.3.18 | nfa:NFA_41970 | -
rxn04604_c: 2-hydroxy-6-ketononotrienedioate hydrolase | 2-Hydroxy-6-ketononatrienedioate + H2O => Oxopent-4-enoate + H+ + Fumarate | cytosol | 3.7.1.-, 3.7.1.14 | cdiv:CPM_0520 | -
rxn01893_c: 2-oxopent-4-enoate hydratase | Oxopent-4-enoate + H2O <=> 4-Hydroxy-2-oxovalerate | cytosol | 4.2.1.80 | - | -
rxn00540_c: 4-Hydroxy-2-Oxopentanoate Pyruvate-Lyase (Acetaldehyde-Forming) | Pyruvate + Acetaldehyde <=> 4-Hydroxy-2-oxovalerate | cytosol | 4.1.3.39 | - | -
rxn01895_c: 2-Hydroxy-6-Oxonona-2,4-Diene-1,9-Dioate Succinylhydrolase | 2-Hydroxy-6-oxonona-2,4-diene-1,9-dioate + H2O => Succinate + H+ + Oxopent-4-enoate | cytosol | 3.7.1.-, 3.7.1.14 | cdiv:CPM_0520 | -
rxn01037_c: N-Benzoylglycine amidohydrolase | Hippurate + H2O <=> Glycine + Benzoate | cytosol | 3.5.1.32 | smer:DU99_02950 | -
rxn38254_c: Phenylalanine Transaminase | L-Glutamate + Phenylpyruvate <=> 2-Oxoglutarate + L-Phenylalanine | cytosol | 2.6.1.1, 2.6.1.5, 2.6.1.57 | mdv:C5Q96_00430 | -

Genes: bce:BC4378, dwd:DSCW_47150, dba:Dbac_1405, dalk:DSCA_28400, dov:DSCO28_35770, vei:Veis_0353, lagg:B0E33_10030, nfa:NFA_41970, stra:ATM98_07295, ciu:G4D55_16290, aai:AARI_24310, cdiv:CPM_0520, smer:DU99_02950, dex:HWD60_13890, mdv:C5Q96_00430